# Biosynthesis of nucleotide sugars - Alicyclobacillus acidocaldarius subsp. acidocaldarius DSM 446
KEGG pathway aac01250
Organism: Alicyclobacillus acidocaldarius subsp. acidocaldarius DSM 446 (Prokaryotes > Bacteria > Bacilli > Alicyclobacillus)
Projected from a reference pathway through KEGG orthologs, so not all of it need apply to this organism.
Class: Pathway map

[UDP-MurNAc biosynthesis, Fru-6P => UDP-MurNAc (module M00995, complete in this genome)]
(1) D-Fructose 6-phosphate => D-Glucosamine 6-phosphate. L-Glutamine + D-Fructose 6-phosphate <=> L-Glutamate + D-Glucosamine 6-phosphate (R00768, EC 2.6.1.16). Catalysed by glutamine---fructose-6-phosphate transaminase (isomerizing): Aaci_2669.
(2) D-Glucosamine 6-phosphate => alpha-D-Glucosamine 1-phosphate. alpha-D-Glucosamine 1-phosphate <=> D-Glucosamine 6-phosphate (R02060, EC 5.4.2.10). Catalysed by phosphoglucosamine mutase: Aaci_2670.
(3) alpha-D-Glucosamine 1-phosphate => N-Acetyl-alpha-D-glucosamine 1-phosphate. Acetyl-CoA + alpha-D-Glucosamine 1-phosphate <=> CoA + N-Acetyl-alpha-D-glucosamine 1-phosphate (R05332, EC 2.3.1.157). Catalysed by bifunctional UDP-N-acetylglucosamine pyrophosphorylase / glucosamine-1-phosphate N-acetyltransferase: Aaci_0178.
(4) N-Acetyl-alpha-D-glucosamine 1-phosphate => UDP-N-acetyl-alpha-D-glucosamine. UTP + N-Acetyl-alpha-D-glucosamine 1-phosphate <=> Diphosphate + UDP-N-acetyl-alpha-D-glucosamine (R00416, EC 2.7.7.23). Catalysed by bifunctional UDP-N-acetylglucosamine pyrophosphorylase / glucosamine-1-phosphate N-acetyltransferase: Aaci_0178.
(5) UDP-N-acetyl-alpha-D-glucosamine => UDP-N-acetyl-3-(1-carboxyvinyl)-D-glucosamine. Phosphoenolpyruvate + UDP-N-acetyl-alpha-D-glucosamine <=> UDP-N-acetyl-3-(1-carboxyvinyl)-D-glucosamine + Orthophosphate (R00660, EC 2.5.1.7). Catalysed by UDP-N-acetylglucosamine 1-carboxyvinyltransferase: Aaci_2753.
(6) UDP-N-acetyl-3-(1-carboxyvinyl)-D-glucosamine => UDP-N-acetylmuramate. UDP-N-acetylmuramate + NAD+ <=> UDP-N-acetyl-3-(1-carboxyvinyl)-D-glucosamine + NADH + H+ (R03191, EC 1.3.1.98). Catalysed by UDP-N-acetylmuramate dehydrogenase: Aaci_1278. Alternatively: UDP-N-acetylmuramate + NADP+ <=> UDP-N-acetyl-3-(1-carboxyvinyl)-D-glucosamine + NADPH + H+ (R03192, EC 1.3.1.98). Catalysed by UDP-N-acetylmuramate dehydrogenase: Aaci_1278.

[UDP-Glc biosynthesis, Glc => UDP-Glc (module M00549, complete in this genome)]
(1) alpha-D-Glucose => alpha-D-Glucose 6-phosphate. ATP + alpha-D-Glucose <=> ADP + alpha-D-Glucose 6-phosphate (R01786, EC 2.7.1.2). Catalysed by glucokinase: Aaci_0086.
(2) alpha-D-Glucose 6-phosphate => D-Glucose 1-phosphate. D-Glucose 1-phosphate <=> alpha-D-Glucose 6-phosphate (R00959, EC 5.4.2.2). Catalysed by phosphoglucomutase: Aaci_2578.
(3) D-Glucose 1-phosphate => UDP-glucose. UTP + D-Glucose 1-phosphate <=> Diphosphate + UDP-glucose (R00289, EC 2.7.7.9). Catalysed by UTP--glucose-1-phosphate uridylyltransferase: Aaci_2073.

[UDP-Gal biosynthesis, Gal => UDP-Gal (module M00554, complete in this genome)]
(1) alpha-D-Galactose => alpha-D-Galactose 1-phosphate. ATP + alpha-D-Galactose <=> ADP + alpha-D-Galactose 1-phosphate (R01092, EC 2.7.1.6). Catalysed by galactokinase: Aaci_2325.
(2) alpha-D-Galactose 1-phosphate => UDP-alpha-D-galactose. UDP-glucose + alpha-D-Galactose 1-phosphate <=> D-Glucose 1-phosphate + UDP-alpha-D-galactose (R00955, EC 2.7.7.12). Catalysed by UDPglucose--hexose-1-phosphate uridylyltransferase: Aaci_2324.

[UDP-ManNAcA biosynthesis, UDP-GlcNAc => UDP-ManNAcA (module M01014, complete in this genome)]
(1) UDP-N-acetyl-alpha-D-glucosamine <=> UDP-N-acetyl-D-mannosamine (R00420, EC 5.1.3.14). Catalysed by UDP-N-acetylglucosamine 2-epimerase (non-hydrolysing): Aaci_2766.
(2) UDP-N-acetyl-D-mannosamine => UDP-N-acetyl-D-mannosaminouronate. UDP-N-acetyl-D-mannosamine + 2 NAD+ + H2O <=> UDP-N-acetyl-D-mannosaminouronate + 2 NADH + 2 H+ (R03317, EC 1.1.1.336). Catalysed by UDP-N-acetyl-D-mannosaminuronic acid dehydrogenase: Aaci_0027.

[GDP-Man biosynthesis, Fru-6P => GDP-Man (module M01000, partly present)]
(1) D-Fructose 6-phosphate <=> D-Mannose 6-phosphate. D-Mannose 6-phosphate <=> D-Fructose 6-phosphate (R00772, EC 5.3.1.8). Catalysed by mannose-6-phosphate isomerase: Aaci_2149.
(2) D-Mannose 6-phosphate => D-Mannose 1-phosphate. Reaction R01818. No gene is listed for this step.
(3) D-Mannose 1-phosphate => GDP-mannose. GTP + D-Mannose 1-phosphate <=> Diphosphate + GDP-mannose (R00885, EC 2.7.7.13). Catalysed by mannose-1-phosphate guanylyltransferase: Aaci_0347.

[Further reactions]
* UDP-glucose <=> UDP-alpha-D-galactose (R00291, EC 5.1.3.2). Catalysed by UDP-glucose 4-epimerase: Aaci_1563.
* alpha-D-Glucose 6-phosphate <=> D-Fructose 6-phosphate (R13199, EC 5.3.1.9). Catalysed by glucose-6-phosphate isomerase: Aaci_0085.
* UDP-glucose => UDP-6-sulfoquinovose. UDP-glucose + Sulfite <=> UDP-6-sulfoquinovose + H2O (R05775, EC 3.13.1.1). Catalysed by UDP-sulfoquinovose synthase: Aaci_1333.
* D-Fructose => D-Fructose 6-phosphate. ATP + D-Fructose <=> ADP + D-Fructose 6-phosphate (R00760, EC 2.7.1.4). Catalysed by fructokinase: Aaci_2234.

[Modules complete in this genome]
* UDP-Glc biosynthesis, Glc => UDP-Glc (M00549)
* UDP-Gal biosynthesis, Gal => UDP-Gal (M00554)
* UDP-GlcNAc biosynthesis, prokaryotes, Fru-6P => UDP-GlcNAc (M00909)
* UDP-MurNAc biosynthesis, Fru-6P => UDP-MurNAc (M00995)
* UDP-ManNAcA biosynthesis, UDP-GlcNAc => UDP-ManNAcA (M01014)
